One subsystem of Achromobacter xylosoxidans PCF1_G1418 (cristalzucsd/Achromobacter_xylosoxidans), a genome-scale metabolic model of Achromobacter xylosoxidans: 17 reactions and 18 genes.
The model file names no subsystems; reactions are grouped by the subsystem or pathway that their identifiers have in BiGG, VMH, KEGG or MetaCyc, so a group may be only a fragment of its pathway.

reaction | equation | compartment | EC | gene rule | PMID
Allantoinase | H2O + Allantoin => H+ + Allantoate | cytoplasm | 3.5.2.5 | fig|222.450.peg.2339 | -
Allantoate amidinohydrolase | 2 H+ + H2O + Allantoate => Ammonium + S-ureidoglycine + CO2 | cytoplasm | - | fig|222.450.peg.5425 | -
Ureidoglycine aminohydrolase | H2O + S-ureidoglycine => Ammonium + (-)-Ureidoglycolate | cytoplasm | - | - | -
Ureidoglycolate hydrolase | 2 H+ + H2O + (-)-Ureidoglycolate => Glyoxylate + 2 Ammonium + CO2 | cytoplasm | 3.5.3.19, 3.5.1.116 | - | -
Cyanate aminohydrolase | 3 H+ + Cyanate + Bicarbonate => Ammonium + 2 CO2 | cytoplasm | 4.2.1.104 | fig|222.450.peg.3546 | -
Carbamate kinase | Ammonium + ATP + CO2 <=> 2 H+ + ADP + Carbamoyl phosphate | cytoplasm | 2.7.2.2 | fig|222.450.peg.4842 | -
Nitric oxide dioxygenase | 2 O2 + 2 Nitric oxide + NADPH => H+ + NADP+ + 2 Nitrate | cytoplasm | 1.14.12.17 | fig|222.450.peg.5317 | -
Nitrate reductase (NADH) | H+ + NADH + Nitrate <=> NAD+ + H2O + Nitrite | cytoplasm | 1.7.1.2 | fig|222.450.peg.2595 and fig|222.450.peg.2595 | -
Nitrate reductase (NADH) | 5 H+ + 3 NADPH + Nitrite <=> Ammonium + 3 NADP+ + 2 H2O | cytoplasm | 1.7.1.4 | fig|222.450.peg.2598 and fig|222.450.peg.2597 | -
Nitric oxide dioxygenase | 2 O2 + 2 Nitric oxide + NADH => H+ + NAD+ + 2 Nitrate | cytoplasm | 1.14.12.17 | fig|222.450.peg.5317 | -
Phenethylamine oxidase | Phenethylamine + H2O + O2 => Ammonium + Phenylacetaldehyde + Hydrogen peroxide | periplasm | 1.4.3.4, 1.4.3.22, 1.4.3.21, 1.4.3.6 | - | -
Formamidase | H2O + Formamide => Ammonium + Formate | cytoplasm | 3.5.1.49 | fig|222.450.peg.3637 | -
Urea carboxylase | Urea + ATP + Bicarbonate <=> H+ + ADP + Phosphate + Allophanate | cytoplasm | 6.3.4.6 | fig|222.450.peg.2741 | -
Allophanate hydrolase | 3 H+ + H2O + Allophanate <=> 2 Ammonium + 2 CO2 | cytoplasm | 3.5.1.54 | ((fig|222.450.peg.1234 or fig|222.450.peg.1486) and (fig|222.450.peg.1485 or fig|222.450.peg.1235)) or fig|222.450.peg.2740 | -
Nitrate reductase (Ubiquinol-8) | H2O [periplasm] + Nitrite [periplasm] + Ubiquinone-8 [cytoplasm] <=> Ubiquinol-8 [cytoplasm] + Nitrate [periplasm] | several | - | - | -
Oxamate transcarbamoylase | Phosphate + Oxalureate => Oxamate + Carbamoyl phosphate | cytoplasm | 2.1.3.5 | fig|222.450.peg.3272 | -
NADH:flavorubredoxin oxidoreductase | H+ + 2 Nitric oxide + NADH => NAD+ + Nitrous oxide + H2O | cytoplasm | 1.7.1.14 | fig|222.450.peg.4641 and fig|222.450.peg.1118 | -

Genes: fig|222.450.peg.2339, fig|222.450.peg.3546, fig|222.450.peg.4842, fig|222.450.peg.5317, fig|222.450.peg.3637, fig|222.450.peg.2741, fig|222.450.peg.1234, fig|222.450.peg.1486, fig|222.450.peg.1485, fig|222.450.peg.1235, fig|222.450.peg.2740, fig|222.450.peg.5425, fig|222.450.peg.2595, fig|222.450.peg.2598, fig|222.450.peg.2597, fig|222.450.peg.3272, fig|222.450.peg.4641, fig|222.450.peg.1118

Subsystem: Nitrogen metabolism